# Biosynthesis of unsaturated fatty acids - Enterobacter cloacae subsp. dissolvens SDM
KEGG pathway enl01040
Organism: Enterobacter cloacae subsp. dissolvens SDM (Prokaryotes > Bacteria > Enterobacteria > Enterobacter)
Genes are placed on KEGG's reference pathway by orthology. The organism may not use every step.
Only part of this genome's gene assignments is listed here.
Class: Metabolism > Lipid metabolism

[Reactions]
* Palmitoyl-CoA => Hexadecanoic acid. Palmitoyl-CoA + H2O <=> CoA + Hexadecanoic acid (R01274, EC 3.1.2.-). Catalysed by acyl-CoA thioesterase: A3UG_12935.
